Microbial metabolism in diverse environments - Rhizobium tropici (part 1 of 3)
KEGG pathway rtr01120
Organism: Rhizobium tropici (Prokaryotes > Bacteria > Alphaproteobacteria > Rhizobium)
Projected from a reference pathway through KEGG orthologs, so not all of it need apply to this organism.
Class: Pathway map

Pentose phosphate pathway (Pentose phosphate cycle) (module M00004, complete in this genome)
1. beta-D-Glucose 6-phosphate <=> D-Glucono-1,5-lactone 6-phosphate. beta-D-Glucose 6-phosphate + NADP+ <=> D-Glucono-1,5-lactone 6-phosphate + NADPH + H+ (R02736, EC 1.1.1.363, 1.1.1.49). Catalysed by glucose-6-phosphate 1-dehydrogenase: zwf (RTCIAT899_CH03525), RTCIAT899_CH05150. Alternatively: beta-D-Glucose 6-phosphate + NAD+ <=> D-Glucono-1,5-lactone 6-phosphate + NADH + H+ (R10907, EC 1.1.1.363). Catalysed by glucose-6-phosphate 1-dehydrogenase: zwf, RTCIAT899_CH05150.
2. D-Glucono-1,5-lactone 6-phosphate <=> 6-Phospho-D-gluconate. D-Glucono-1,5-lactone 6-phosphate + H2O <=> 6-Phospho-D-gluconate (R02035, EC 3.1.1.31). Catalysed by 6-phosphogluconolactonase: pgl (RTCIAT899_CH03520); 6-phosphogluconolactonase: RTCIAT899_PC05345.
3. 6-Phospho-D-gluconate <=> D-Ribulose 5-phosphate. 6-Phospho-D-gluconate + NADP+ <=> D-Ribulose 5-phosphate + CO2 + NADPH + H+ (R01528, EC 1.1.1.44). Catalysed by 6-phosphogluconate dehydrogenase: RTCIAT899_CH09230, gnd (RTCIAT899_CH10085). Alternatively: 6-Phospho-D-gluconate + NAD+ <=> D-Ribulose 5-phosphate + CO2 + NADH + H+ (R10221, EC 1.1.1.343). Catalysed by 6-phosphogluconate dehydrogenase: RTCIAT899_CH09230, gnd.
4. D-Ribulose 5-phosphate <=> D-Xylulose 5-phosphate (R01529, EC 5.1.3.1). Catalysed by ribulose-phosphate 3-epimerase: rpe (RTCIAT899_CH09745), RTCIAT899_PC01895.
5. From the product of step 3: D-Ribulose 5-phosphate <=> D-Ribose 5-phosphate. D-Ribose 5-phosphate <=> D-Ribulose 5-phosphate (R01056, EC 5.3.1.6). Catalysed by ribose 5-phosphate isomerase A: rpiA (RTCIAT899_CH10180).
6. D-Ribose 5-phosphate + D-Xylulose 5-phosphate <=> Sedoheptulose 7-phosphate + D-Glyceraldehyde 3-phosphate. Sedoheptulose 7-phosphate + D-Glyceraldehyde 3-phosphate <=> D-Ribose 5-phosphate + D-Xylulose 5-phosphate (R01641, EC 2.2.1.1). Catalysed by transketolase: tkt (RTCIAT899_CH14790), RTCIAT899_PC06420, RTCIAT899_PC06425.
7. Sedoheptulose 7-phosphate + D-Glyceraldehyde 3-phosphate <=> D-Erythrose 4-phosphate + D-Fructose 6-phosphate (R08575, EC 2.2.1.2). Catalysed by transaldolase: tal (RTCIAT899_CH15705).
8. D-Erythrose 4-phosphate + D-Xylulose 5-phosphate <=> D-Fructose 6-phosphate + D-Glyceraldehyde 3-phosphate. D-Fructose 6-phosphate + D-Glyceraldehyde 3-phosphate <=> D-Erythrose 4-phosphate + D-Xylulose 5-phosphate (R01067, EC 2.2.1.1). Catalysed by transketolase: tkt, RTCIAT899_PC06420, RTCIAT899_PC06425.
9. D-Fructose 6-phosphate <=> alpha-D-Glucose 6-phosphate. alpha-D-Glucose 6-phosphate <=> D-Fructose 6-phosphate (R13199, EC 5.3.1.9). Catalysed by glucose-6-phosphate isomerase: pgi (RTCIAT899_CH02740).
10. alpha-D-Glucose 6-phosphate <=> beta-D-Glucose 6-phosphate (R02739, EC 5.3.1.9). Catalysed by glucose-6-phosphate isomerase: pgi.

Nicotinate degradation, nicotinate => fumarate (module M00622, complete in this genome)
1. Nicotinate <=> 6-Hydroxynicotinate. Nicotinate + H2O + 2 Ferricytochrome <=> 6-Hydroxynicotinate + 2 Ferrocytochrome + 2 H+ (R09473, EC 1.17.2.1). Catalysed by nicotinate dehydrogenase subunit A: RTCIAT899_PC08605; nicotinate dehydrogenase subunit B: RTCIAT899_PC08610.
2. 6-Hydroxynicotinate <=> 2,5-Dihydroxypyridine. 6-Hydroxynicotinate + NADH + Oxygen + H+ <=> 2,5-Dihydroxypyridine + NAD+ + CO2 + H2O (R08764, EC 1.14.13.114). Catalysed by 6-hydroxynicotinate 3-monooxygenase: RTCIAT899_PC08600.
3. 2,5-Dihydroxypyridine <=> N-Formylmaleamic acid. 2,5-Dihydroxypyridine + Oxygen <=> N-Formylmaleamic acid (R09125, EC 1.13.11.9). Catalysed by 2,5-dihydroxypyridine 5,6-dioxygenase: RTCIAT899_PC08580.
4. N-Formylmaleamic acid <=> Maleamate. N-Formylmaleamic acid + H2O <=> Maleamate + Formate (R09126, EC 3.5.1.106). Catalysed by N-formylmaleamate deformylase: RTCIAT899_PC08595.
5. Maleamate <=> Maleic acid. Maleic acid + Ammonia <=> Maleamate + H2O (R03540, EC 3.5.1.107). Catalysed by maleamate amidohydrolase: RTCIAT899_PC08585.
6. Maleic acid <=> Fumarate (R01087, EC 5.2.1.1). Catalysed by maleate isomerase: RTCIAT899_PC00225, RTCIAT899_PC08590.

Entner-Doudoroff pathway, glucose-6P => glyceraldehyde-3P + pyruvate (module M00008, complete in this genome)
1. beta-D-Glucose 6-phosphate <=> D-Glucono-1,5-lactone 6-phosphate. Reaction R02736 (zwf, RTCIAT899_CH05150), as in step 1 of module M00004.
2. D-Glucono-1,5-lactone 6-phosphate <=> 6-Phospho-D-gluconate. Reaction R02035 (pgl, RTCIAT899_PC05345), as in step 2 of module M00004.
3. 6-Phospho-D-gluconate <=> 2-Dehydro-3-deoxy-6-phospho-D-gluconate. 6-Phospho-D-gluconate <=> 2-Dehydro-3-deoxy-6-phospho-D-gluconate + H2O (R02036, EC 4.2.1.12). Catalysed by phosphogluconate dehydratase: edd (RTCIAT899_CH03515).
4. 2-Dehydro-3-deoxy-6-phospho-D-gluconate <=> D-Glyceraldehyde 3-phosphate + Pyruvate (R05605, EC 4.1.2.14). Catalysed by 2-dehydro-3-deoxyphosphogluconate aldolase / (4S)-4-hydroxy-2-oxoglutarate aldolase: RTCIAT899_CH15490.

Ectoine degradation, ectoine => aspartate (module M00919, complete in this genome)
1. Ectoine <=> N(alpha)-Acetyl-L-2,4-diaminobutyrate. Ectoine + H2O <=> N(alpha)-Acetyl-L-2,4-diaminobutyrate (R09800, EC 3.5.4.44). Catalysed by ectoine hydrolase: RTCIAT899_PB01870, RTCIAT899_PB01900, eutD (RTCIAT899_PC08140).
2. N(alpha)-Acetyl-L-2,4-diaminobutyrate <=> L-2,4-Diaminobutanoate. N(alpha)-Acetyl-L-2,4-diaminobutyrate + H2O <=> L-2,4-Diaminobutanoate + Acetate (R09801, EC 3.5.1.125). Catalysed by N2-acetyl-L-2,4-diaminobutanoate deacetylase: eutE (RTCIAT899_PC08135).
3. L-2,4-Diaminobutanoate <=> L-Aspartate 4-semialdehyde. L-Glutamate + L-Aspartate 4-semialdehyde <=> 2-Oxoglutarate + L-2,4-Diaminobutanoate (R06977, EC 2.6.1.76). Catalysed by diaminobutyrate-2-oxoglutarate transaminase: ectB (RTCIAT899_PB01645); L-2,4-diaminobutyrate transaminase: RTCIAT899_PB01910, RTCIAT899_PC08105.
4. L-Aspartate 4-semialdehyde <=> L-Aspartate. L-Aspartate 4-semialdehyde + NAD+ + H2O <=> L-Aspartate + NADH + H+ (R09805, EC 1.2.1.-). Catalysed by aspartate-semialdehyde dehydrogenase: RTCIAT899_PC08100.

Assimilatory nitrate reduction, nitrate => ammonia (module M00531, complete in this genome)
1. Nitrate <=> Nitrite. Nitrite + Acceptor + H2O <=> Nitrate + Reduced acceptor (R00798, EC 1.7.99.-). Catalysed by assimilatory nitrate reductase catalytic subunit: narB (RTCIAT899_PC02575).
2. Nitrite <=> Ammonia. Ammonia + 3 NAD+ + 2 H2O <=> Nitrite + 3 NADH + 3 H+ (R00787, EC 1.7.1.4). Catalysed by nitrite reductase [NAD(P)H] small subunit: nirD (RTCIAT899_PC02580); nitrite reductase [NAD(P)H] large subunit: nirB (RTCIAT899_PC02585). Alternatively: Ammonia + 3 NADP+ + 2 H2O <=> Nitrite + 3 NADPH + 3 H+ (R00789, EC 1.7.1.4). Catalysed by nitrite reductase [NAD(P)H] small subunit: nirD; nitrite reductase [NAD(P)H] large subunit: nirB.

CAM (Crassulacean acid metabolism), light (module M00169, complete in this genome)
1. (S)-Malate <=> Pyruvate + CO2. (S)-Malate + NADP+ <=> Pyruvate + CO2 + NADPH + H+ (R00216, EC 1.1.1.40). Catalysed by malate dehydrogenase (oxaloacetate-decarboxylating)(NADP+): RTCIAT899_CH02350, RTCIAT899_CH10125.
2. Pyruvate <=> Phosphoenolpyruvate. ATP + Pyruvate + Orthophosphate <=> AMP + Phosphoenolpyruvate + Diphosphate (R00206, EC 2.7.9.1). Catalysed by pyruvate, orthophosphate dikinase: ppdK (RTCIAT899_CH04800).

Reductive pentose phosphate cycle (Calvin cycle) (module M00165, partly present)
1. CO2 + D-Ribulose 1,5-bisphosphate <=> 3-Phospho-D-glycerate. Reaction R00024. No gene is listed for this step.
2. 3-Phospho-D-glycerate <=> 3-Phospho-D-glyceroyl phosphate. ATP + 3-Phospho-D-glycerate <=> ADP + 3-Phospho-D-glyceroyl phosphate (R01512, EC 2.7.2.3). Catalysed by phosphoglycerate kinase: pgk (RTCIAT899_CH14805).
3. 3-Phospho-D-glyceroyl phosphate <=> D-Glyceraldehyde 3-phosphate. D-Glyceraldehyde 3-phosphate + Orthophosphate + NAD+ <=> 3-Phospho-D-glyceroyl phosphate + NADH + H+ (R01061, EC 1.2.1.12). Catalysed by glyceraldehyde 3-phosphate dehydrogenase (phosphorylating): gap (RTCIAT899_CH14795).
4. D-Glyceraldehyde 3-phosphate <=> Glycerone phosphate (R01015, EC 5.3.1.1). Catalysed by triosephosphate isomerase (TIM): tpiA1 (RTCIAT899_CH09305), tpiA3 (RTCIAT899_PC06395).
5. D-Glyceraldehyde 3-phosphate + Glycerone phosphate <=> D-Fructose 1,6-bisphosphate. D-Fructose 1,6-bisphosphate <=> Glycerone phosphate + D-Glyceraldehyde 3-phosphate (R01068, EC 4.1.2.13). Catalysed by fructose-bisphosphate aldolase, class I: RTCIAT899_PC02930.
6. D-Fructose 1,6-bisphosphate <=> D-Fructose 6-phosphate. Reaction R00762. No gene is listed for this step.
7. D-Fructose 6-phosphate + D-Glyceraldehyde 3-phosphate <=> D-Erythrose 4-phosphate + D-Xylulose 5-phosphate. Reaction R01067 (tkt, RTCIAT899_PC06420, RTCIAT899_PC06425), as in step 8 of module M00004.
8. D-Erythrose 4-phosphate + Glycerone phosphate <=> Sedoheptulose 1,7-bisphosphate. Sedoheptulose 1,7-bisphosphate <=> Glycerone phosphate + D-Erythrose 4-phosphate (R01829, EC 4.1.2.13). Catalysed by fructose-bisphosphate aldolase, class I: RTCIAT899_PC02930.
9. From the product of step 7: D-Erythrose 4-phosphate + D-Fructose 6-phosphate <=> Sedoheptulose 7-phosphate + D-Glyceraldehyde 3-phosphate. Reaction R08575 (tal), as in step 7 of module M00004.
10. From the product of step 8: Sedoheptulose 1,7-bisphosphate <=> Sedoheptulose 7-phosphate. Reaction R01845. No gene is listed for this step.
11. Sedoheptulose 7-phosphate + D-Glyceraldehyde 3-phosphate <=> D-Ribose 5-phosphate + D-Xylulose 5-phosphate. Reaction R01641 (tkt, RTCIAT899_PC06420, RTCIAT899_PC06425), as in step 6 of module M00004.
12. D-Ribose 5-phosphate <=> D-Ribulose 5-phosphate. Reaction R01056 (rpiA), as in step 5 of module M00004.
13. From the product of step 11: D-Xylulose 5-phosphate <=> D-Ribulose 5-phosphate. Reaction R01529 (rpe, RTCIAT899_PC01895), as in step 4 of module M00004.
14. D-Ribulose 5-phosphate <=> D-Ribulose 1,5-bisphosphate. Reaction R01523. No gene is listed for this step.

Reductive citrate cycle (Arnon-Buchanan cycle) (module M00173, partly present)
1. Acetyl-CoA <=> Pyruvate. Reaction R01196 or R10866. No gene is listed for this step.
2. Pyruvate <=> Phosphoenolpyruvate. Reaction R00206 (ppdK), as in step 2 of module M00169.
3. Phosphoenolpyruvate <=> Oxaloacetate. Reaction R00345. No gene is listed for this step.
  Alternative to steps 2-3: Pyruvate <=> Oxaloacetate. ATP + Pyruvate + HCO3- <=> ADP + Orthophosphate + Oxaloacetate (R00344, EC 6.4.1.1). Catalysed by pyruvate carboxylase: pyc (RTCIAT899_CH18105).
4. Oxaloacetate <=> (S)-Malate. (S)-Malate + NAD+ <=> Oxaloacetate + NADH + H+ (R00342, EC 1.1.1.37). Catalysed by malate dehydrogenase: mdh (RTCIAT899_CH16845).
5. (S)-Malate <=> Fumarate. (S)-Malate <=> Fumarate + H2O (R01082, EC 4.2.1.2). Catalysed by fumarate hydratase, class I: RTCIAT899_CH10205; fumarate hydratase, class II: fumC (RTCIAT899_CH10200).
6. Fumarate <=> Succinate. Quinone + Succinate <=> Hydroquinone + Fumarate (R02164, EC 1.3.5.1). Catalysed by succinate dehydrogenase flavoprotein subunit: sdhA (RTCIAT899_CH16870); succinate dehydrogenase iron-sulfur subunit: sdhB (RTCIAT899_CH16865); succinate dehydrogenase cytochrome b subunit: sdhC (RTCIAT899_CH16880); succinate dehydrogenase membrane anchor subunit: sdhD (RTCIAT899_CH16875).
7. Succinate <=> Succinyl-CoA. ATP + Succinate + CoA <=> ADP + Orthophosphate + Succinyl-CoA (R00405, EC 6.2.1.5). Catalysed by succinyl-CoA synthetase alpha subunit: sucD (RTCIAT899_CH16830); succinyl-CoA synthetase beta subunit: RTCIAT899_CH16840.
8. Succinyl-CoA <=> 2-Oxoglutarate. Reaction R01197. No gene is listed for this step.
9. 2-Oxoglutarate <=> Isocitrate. Isocitrate + NADP+ <=> 2-Oxoglutarate + CO2 + NADPH + H+ (R00267, EC 1.1.1.42). Catalysed by isocitrate dehydrogenase: RTCIAT899_CH09915.
10. Isocitrate <=> cis-Aconitate. Isocitrate <=> cis-Aconitate + H2O (R01900, EC 4.2.1.3). Catalysed by aconitate hydratase: acnA (RTCIAT899_CH17090).
11. cis-Aconitate <=> Citrate. Citrate <=> cis-Aconitate + H2O (R01325, EC 4.2.1.3). Catalysed by aconitate hydratase: acnA.
12. Citrate <=> (3S)-Citryl-CoA. Reaction R01322. No gene is listed for this step.
13. (3S)-Citryl-CoA <=> Oxaloacetate + Acetyl-CoA. Reaction R00354. No gene is listed for this step.

Phenylacetate degradation, phenylaxetate => acetyl-CoA/succinyl-CoA (module M00878, partly present)
1. Phenylacetic acid <=> Phenylacetyl-CoA. ATP + Phenylacetic acid + CoA <=> AMP + Diphosphate + Phenylacetyl-CoA (R02539, EC 6.2.1.30). Catalysed by phenylacetate-CoA ligase: paaF (RTCIAT899_PC02440).
2. Phenylacetyl-CoA <=> 2-(1,2-Epoxy-1,2-dihydrophenyl)acetyl-CoA. Phenylacetyl-CoA + Oxygen + NADPH + H+ <=> 2-(1,2-Epoxy-1,2-dihydrophenyl)acetyl-CoA + H2O + NADP+ (R09838, EC 1.14.13.149). Catalysed by ring-1,2-phenylacetyl-CoA epoxidase subunit PaaA: paaG (RTCIAT899_PC02390), RTCIAT899_PC02415; ring-1,2-phenylacetyl-CoA epoxidase subunit PaaB: paaH (RTCIAT899_PC02395); ring-1,2-phenylacetyl-CoA epoxidase subunit PaaC: paaI (RTCIAT899_PC02400); ring-1,2-phenylacetyl-CoA epoxidase subunit PaaD: paaJ (RTCIAT899_PC02405); ring-1,2-phenylacetyl-CoA epoxidase subunit PaaE: paaK (RTCIAT899_PC02410).
3. 2-(1,2-Epoxy-1,2-dihydrophenyl)acetyl-CoA <=> 2-Oxepin-2(3H)-ylideneacetyl-CoA (R09837, EC 5.3.3.18). Catalysed by 2-(1,2-epoxy-1,2-dihydrophenyl)acetyl-CoA isomerase: paaB (RTCIAT899_PC02450).
4. 2-Oxepin-2(3H)-ylideneacetyl-CoA <=> 3-Oxo-5,6-dehydrosuberyl-CoA semialdehyde. 2-Oxepin-2(3H)-ylideneacetyl-CoA + H2O <=> 3-Oxo-5,6-dehydrosuberyl-CoA semialdehyde (R09836, EC 3.3.2.12). Catalysed by oxepin-CoA hydrolase / 3-oxo-5,6-dehydrosuberyl-CoA semialdehyde dehydrogenase: paaN (RTCIAT899_PC02420).
5. 3-Oxo-5,6-dehydrosuberyl-CoA semialdehyde <=> 3-Oxo-5,6-dehydrosuberyl-CoA. 3-Oxo-5,6-dehydrosuberyl-CoA semialdehyde + NADP+ + H2O <=> 3-Oxo-5,6-dehydrosuberyl-CoA + NADPH + H+ (R09820, EC 1.2.1.91). Catalysed by oxepin-CoA hydrolase / 3-oxo-5,6-dehydrosuberyl-CoA semialdehyde dehydrogenase: paaN.
6. 3-Oxo-5,6-dehydrosuberyl-CoA <=> 5-Carboxy-2-pentenoyl-CoA. 3-Oxo-5,6-dehydrosuberyl-CoA + CoA <=> 5-Carboxy-2-pentenoyl-CoA + Acetyl-CoA (R09839, EC 2.3.1.223). Catalysed by 2-(1,2-epoxy-1,2-dihydrophenyl)acetyl-CoA isomerase: paaB.
7. 5-Carboxy-2-pentenoyl-CoA <=> (3S)-3-Hydroxyadipyl-CoA. 5-Carboxy-2-pentenoyl-CoA + H2O <=> (3S)-3-Hydroxyadipyl-CoA (R06942, EC 4.2.1.17). Catalysed by enoyl-CoA hydratase: RTCIAT899_CH02205; 3-hydroxyacyl-CoA dehydrogenase / enoyl-CoA hydratase / 3-hydroxybutyryl-CoA epimerase: RTCIAT899_CH03060.
8. (3S)-3-Hydroxyadipyl-CoA <=> 3-Oxoadipyl-CoA. (3S)-3-Hydroxyadipyl-CoA + NAD+ <=> 3-Oxoadipyl-CoA + NADH + H+ (R06941, EC 1.1.1.157, 1.1.1.35). Catalysed by 3-hydroxybutyryl-CoA dehydrogenase: RTCIAT899_CH16345, RTCIAT899_PB02050; 3-hydroxyacyl-CoA dehydrogenase / enoyl-CoA hydratase / 3-hydroxybutyryl-CoA epimerase: RTCIAT899_CH03060.
9. 3-Oxoadipyl-CoA <=> Succinyl-CoA. Succinyl-CoA + Acetyl-CoA <=> CoA + 3-Oxoadipyl-CoA (R00829, EC 2.3.1.174). Catalysed by 3-oxoadipyl-CoA thiolase: pcaF (RTCIAT899_PC07430).

Lysine degradation, bacteria, L-lysine => glutarate => succinate/acetyl-CoA (module M00957, partly present)
1. L-Lysine <=> 5-Aminopentanamide. Reaction R00449. No gene is listed for this step.
2. 5-Aminopentanamide <=> 5-Aminopentanoate. Reaction R02273. No gene is listed for this step.
3. 5-Aminopentanoate <=> 5-Oxopentanoate. 5-Aminopentanoate + 2-Oxoglutarate <=> 5-Oxopentanoate + L-Glutamate (R02274, EC 2.6.1.48). Catalysed by 4-aminobutyrate aminotransferase / (S)-3-amino-2-methylpropionate transaminase / 5-aminovalerate transaminase: RTCIAT899_CH17390.
4. 5-Oxopentanoate <=> Glutarate. 5-Oxopentanoate + NAD+ + H2O <=> Glutarate + NADH + H+ (R02401, EC 1.2.1.20). Catalysed by succinate-semialdehyde dehydrogenase / glutarate-semialdehyde dehydrogenase: RTCIAT899_CH00450, RTCIAT899_PA00675, RTCIAT899_PC03850, RTCIAT899_PC06520, RTCIAT899_PC08345.
5. Glutarate + 2-Oxoglutarate <=> (S)-2-Hydroxyglutarate + Succinate. Reaction R12216. No gene is listed for this step.
6. (S)-2-Hydroxyglutarate <=> 2-Oxoglutarate. Reaction R12217. No gene is listed for this step.
7. From the product of step 4: Glutarate <=> Glutaryl-CoA. Glutarate + Succinyl-CoA <=> Glutaryl-CoA + Succinate (R13035, EC 2.8.3.-). Catalysed by glutaryl-CoA transferase: RTCIAT899_CH11515.
8. Glutaryl-CoA <=> Crotonoyl-CoA. Glutaryl-CoA + Electron-transferring flavoprotein <=> Crotonoyl-CoA + Reduced electron-transferring flavoprotein + CO2 (R02488, EC 1.3.8.6). Catalysed by glutaryl-CoA dehydrogenase: RTCIAT899_CH14280, RTCIAT899_PB02060.
9. Crotonoyl-CoA <=> (S)-3-Hydroxybutanoyl-CoA. (S)-3-Hydroxybutanoyl-CoA <=> Crotonoyl-CoA + H2O (R03026, EC 4.2.1.17). Catalysed by enoyl-CoA hydratase: RTCIAT899_CH02205; 3-hydroxyacyl-CoA dehydrogenase / enoyl-CoA hydratase / 3-hydroxybutyryl-CoA epimerase: RTCIAT899_CH03060.
10. (S)-3-Hydroxybutanoyl-CoA <=> Acetoacetyl-CoA. (S)-3-Hydroxybutanoyl-CoA + NAD+ <=> Acetoacetyl-CoA + NADH + H+ (R01975, EC 1.1.1.35). Catalysed by 3-hydroxyacyl-CoA dehydrogenase / enoyl-CoA hydratase / 3-hydroxybutyryl-CoA epimerase: RTCIAT899_CH03060; 3-hydroxyacyl-CoA dehydrogenase: RTCIAT899_CH14295.
11. Acetoacetyl-CoA <=> Acetyl-CoA. 2 Acetyl-CoA <=> CoA + Acetoacetyl-CoA (R00238, EC 2.3.1.9). Catalysed by acetyl-CoA C-acetyltransferase: RTCIAT899_CH03055, RTCIAT899_CH17580, RTCIAT899_CH18015, RTCIAT899_PB01930.

Lysine degradation, bacteria, L-lysine => D-lysine => succinate (module M00960, partly present)
1. L-Lysine <=> D-Lysine. Reaction R00460. No gene is listed for this step.
2. D-Lysine <=> 6-Amino-2-oxohexanoate (R13034). Catalysed by D-lysine oxidase: RTCIAT899_CH03695.
3. 6-Amino-2-oxohexanoate => Delta1-Piperideine-2-carboxylate. 6-Amino-2-oxohexanoate <=> Delta1-Piperideine-2-carboxylate + H2O (R04175). Non-enzymatic.
4. Delta1-Piperideine-2-carboxylate <=> L-Pipecolate. L-Pipecolate + NADP+ <=> Delta1-Piperideine-2-carboxylate + NADPH + H+ (R02203, EC 1.5.1.21). Catalysed by delta1-piperideine-2-carboxylate reductase: RTCIAT899_PC02210.
5. L-Pipecolate <=> (S)-2,3,4,5-Tetrahydropyridine-2-carboxylate. (S)-2,3,4,5-Tetrahydropyridine-2-carboxylate <=> L-Pipecolate (R08414). Catalysed by L-pipecolate oxidase: RTCIAT899_CH17455.
6. (S)-2,3,4,5-Tetrahydropyridine-2-carboxylate => L-2-Aminoadipate 6-semialdehyde. Reaction R02317. No gene is listed for this step.
7. L-2-Aminoadipate 6-semialdehyde <=> L-2-Aminoadipate (R13037). Catalysed by L-aminoadipate-semialdehyde dehydrogenase: RTCIAT899_CH17450, RTCIAT899_PC04450.
8. L-2-Aminoadipate <=> 2-Oxoadipate. Reaction R01939. No gene is listed for this step.
9. 2-Oxoadipate <=> (R)-2-Hydroxyglutarate. 2-Oxoadipate + Oxygen <=> (R)-2-Hydroxyglutarate + CO2 (R13011, EC 1.13.11.93). Catalysed by 2-oxoadipate dioxygenase/decarboxylase: RTCIAT899_PC04455.
10. (R)-2-Hydroxyglutarate <=> 2-Oxoglutarate (R13036, EC 1.1.-.-). Catalysed by (R)-2-hydroxyglutarate dehydrogenase: RTCIAT899_PC04440.
11. 2-Oxoglutarate <=> Succinate. Reaction R12216. No gene is listed for this step.

Assimilatory sulfate reduction, sulfate => H2S (module M00176, partly present)
1. Sulfate <=> Adenylyl sulfate. ATP + Sulfate <=> Diphosphate + Adenylyl sulfate (R00529, EC 2.7.7.4). Catalysed by bifunctional enzyme CysN/CysC: nodQ2 (RTCIAT899_PB01355); sulfate adenylyltransferase subunit 1: RTCIAT899_CH04910; sulfate adenylyltransferase subunit 2: RTCIAT899_CH04915, nodP (RTCIAT899_PB01345).
2. Adenylyl sulfate <=> 3'-Phosphoadenylyl sulfate. ATP + Adenylyl sulfate <=> ADP + 3'-Phosphoadenylyl sulfate (R00509, EC 2.7.1.25). Catalysed by bifunctional enzyme CysN/CysC: nodQ2.
3. 3'-Phosphoadenylyl sulfate <=> Sulfite. Thioredoxin + 3'-Phosphoadenylyl sulfate <=> Thioredoxin disulfide + Sulfite + Adenosine 3',5'-bisphosphate (R02021, EC 1.8.4.8). Catalysed by phosphoadenosine phosphosulfate reductase: RTCIAT899_CH04920.
4. Sulfite <=> Hydrogen sulfide. Hydrogen sulfide + 3 NADP+ + 3 H2O <=> Sulfite + 3 NADPH + 3 H+ (R00858, EC 1.8.1.2). Catalysed by sulfite reductase (NADPH) hemoprotein beta-component: RTCIAT899_CH08720.

Ectoine biosynthesis, aspartate => ectoine (module M00033, partly present)
1. L-Aspartate <=> 4-Phospho-L-aspartate. ATP + L-Aspartate <=> ADP + 4-Phospho-L-aspartate (R00480, EC 2.7.2.4). Catalysed by aspartate kinase: RTCIAT899_CH16150.
2. 4-Phospho-L-aspartate <=> L-Aspartate 4-semialdehyde. L-Aspartate 4-semialdehyde + Orthophosphate + NADP+ <=> 4-Phospho-L-aspartate + NADPH + H+ (R02291, EC 1.2.1.11). Catalysed by aspartate-semialdehyde dehydrogenase: asd (RTCIAT899_CH18605).
3. L-Aspartate 4-semialdehyde <=> L-2,4-Diaminobutanoate. Reaction R06977 (ectB, RTCIAT899_PB01910, RTCIAT899_PC08105), as in step 3 of module M00919.
4. L-2,4-Diaminobutanoate <=> N(gamma)-Acetyldiaminobutyrate. Reaction R06978. No gene is listed for this step.
5. N(gamma)-Acetyldiaminobutyrate <=> Ectoine. Reaction R06979. No gene is listed for this step.

Galacturonate degradation, bacteria, galacturonate => pyruvate + glyceraldehyde-3P (module M00631, partly present)
1. D-Galacturonate <=> D-Tagaturonate. Reaction R01983. No gene is listed for this step.
2. D-Tagaturonate <=> D-Altronate. D-Altronate + NAD+ <=> D-Tagaturonate + NADH + H+ (R02555, EC 1.1.1.58). Catalysed by tagaturonate reductase: RTCIAT899_PC05615.
3. D-Altronate <=> 2-Dehydro-3-deoxy-D-gluconate. Reaction R01540. No gene is listed for this step.
4. 2-Dehydro-3-deoxy-D-gluconate <=> 2-Dehydro-3-deoxy-6-phospho-D-gluconate. ATP + 2-Dehydro-3-deoxy-D-gluconate <=> ADP + 2-Dehydro-3-deoxy-6-phospho-D-gluconate (R01541, EC 2.7.1.45). Catalysed by 2-dehydro-3-deoxygluconokinase: RTCIAT899_CH13095.
5. 2-Dehydro-3-deoxy-6-phospho-D-gluconate <=> Pyruvate + D-Glyceraldehyde 3-phosphate. Reaction R05605 (RTCIAT899_CH15490), as in step 4 of module M00008.

Dimethylsulfoniopropionate (DMSP) degradation, cleavage pathway, DMSP => acetyl-CoA (module M00991, partly present)
1. S,S-Dimethyl-beta-propiothetin <=> Dimethyl sulfide + 3-Hydroxypropanoate. S,S-Dimethyl-beta-propiothetin + H2O <=> Dimethyl sulfide + 3-Hydroxypropanoate (R13452). Catalysed by DMSP lyase: RTCIAT899_PC01295.
2. 3-Hydroxypropanoate <=> 3-Oxopropanoate. Reaction R13457. No gene is listed for this step.
3. 3-Oxopropanoate <=> Acetyl-CoA. 3-Oxopropanoate + CoA + NAD+ <=> Acetyl-CoA + CO2 + NADH + H+ (R00705, EC 1.2.1.18, 1.2.1.27). Catalysed by malonate-semialdehyde dehydrogenase (acetylating) / methylmalonate-semialdehyde dehydrogenase: mmsA (RTCIAT899_CH03650). Alternatively: 3-Oxopropanoate + CoA + NADP+ <=> Acetyl-CoA + CO2 + NADPH + H+ (R00706, EC 1.2.1.18). Catalysed by malonate-semialdehyde dehydrogenase (acetylating) / methylmalonate-semialdehyde dehydrogenase: mmsA.

Catechol ortho-cleavage, catechol => 3-oxoadipate (module M00568, partly present)
1. Catechol <=> cis,cis-Muconate. Catechol + Oxygen <=> cis,cis-Muconate (R00817, EC 1.13.11.1). Catalysed by catechol 1,2-dioxygenase: RTCIAT899_PC07960.
2. cis,cis-Muconate <=> (S)-5-Oxo-2,5-dihydrofuran-2-acetate. Reaction R06989. No gene is listed for this step.
3. (S)-5-Oxo-2,5-dihydrofuran-2-acetate <=> 2-Oxo-2,3-dihydrofuran-5-acetate. Reaction R06990. No gene is listed for this step.
4. 2-Oxo-2,3-dihydrofuran-5-acetate <=> 3-Oxoadipate. 2-Oxo-2,3-dihydrofuran-5-acetate + H2O <=> 3-Oxoadipate (R02991, EC 3.1.1.24). Catalysed by 3-oxoadipate enol-lactonase: RTCIAT899_PC02980, pcaD (RTCIAT899_PC07385), RTCIAT899_PC07845.

Further reactions
  Acetyl-CoA <=> Malonyl-CoA. ATP + Acetyl-CoA + HCO3- <=> ADP + Orthophosphate + Malonyl-CoA (R00742, EC 6.4.1.2). Catalysed by acetyl-CoA carboxylase, biotin carboxylase subunit: accC (RTCIAT899_CH07220); acetyl-CoA carboxylase carboxyl transferase subunit alpha: accA (RTCIAT899_CH16530); acetyl-CoA carboxylase carboxyl transferase subunit beta: accD (RTCIAT899_CH00135); acetyl-CoA carboxylase biotin carboxyl carrier protein: accB (RTCIAT899_CH07225).
  3-Hydroxypropionyl-CoA <=> Propenoyl-CoA. 3-Hydroxypropionyl-CoA <=> Propenoyl-CoA + H2O (R03045, EC 4.2.1.17). Catalysed by enoyl-CoA hydratase: RTCIAT899_CH02205; 3-hydroxyacyl-CoA dehydrogenase / enoyl-CoA hydratase / 3-hydroxybutyryl-CoA epimerase: RTCIAT899_CH03060.
  Propanoyl-CoA <=> (S)-Methylmalonyl-CoA. ATP + Propanoyl-CoA + HCO3- <=> ADP + Orthophosphate + (S)-Methylmalonyl-CoA (R01859, EC 6.4.1.3). Catalysed by propionyl-CoA carboxylase alpha subunit: RTCIAT899_CH09515; propionyl-CoA carboxylase beta subunit: RTCIAT899_CH09550.
  (S)-Methylmalonyl-CoA <=> (R)-Methylmalonyl-CoA. (R)-Methylmalonyl-CoA <=> (S)-Methylmalonyl-CoA (R02765, EC 5.1.99.1). Catalysed by methylmalonyl-CoA/ethylmalonyl-CoA epimerase: mce (RTCIAT899_CH06970).
  (R)-Methylmalonyl-CoA <=> Succinyl-CoA (R00833, EC 5.4.99.2). Catalysed by methylmalonyl-CoA mutase: RTCIAT899_CH05090, RTCIAT899_CH05095.
  Catechol <=> 2-Hydroxymuconate semialdehyde. Catechol + Oxygen <=> 2-Hydroxymuconate semialdehyde (R00816, EC 1.13.11.2). Catalysed by catechol 2,3-dioxygenase: RTCIAT899_CH05315.
  2-Hydroxymuconate <=> gamma-Oxalocrotonate (R03966, EC 5.3.2.6). Catalysed by 4-oxalocrotonate tautomerase: RTCIAT899_PC03405.
  4-Methylcatechol <=> 2-Hydroxy-5-methyl-cis,cis-muconic semialdehyde. 4-Methylcatechol + Oxygen <=> 2-Hydroxy-5-methyl-cis,cis-muconic semialdehyde (R05295, EC 1.13.11.2). Catalysed by catechol 2,3-dioxygenase: RTCIAT899_CH05315.
  2-Hydroxy-5-methyl-cis,cis-muconate <=> 2-Oxo-5-methyl-cis-muconate (R05389, EC 5.3.2.6). Catalysed by 4-oxalocrotonate tautomerase: RTCIAT899_PC03405.
  Acetoacetyl-CoA <=> (R)-3-Hydroxybutanoyl-CoA. (R)-3-Hydroxybutanoyl-CoA + NADP+ <=> Acetoacetyl-CoA + NADPH + H+ (R01977, EC 1.1.1.36). Catalysed by acetoacetyl-CoA reductase: RTCIAT899_CH18010.
  (2S)-Ethylmalonyl-CoA <=> (2R)-Ethylmalonyl-CoA (R09979, EC 5.1.99.1). Catalysed by methylmalonyl-CoA/ethylmalonyl-CoA epimerase: mce.
  Oxaloacetate + Acetyl-CoA <=> Citrate. Citrate + CoA <=> Acetyl-CoA + H2O + Oxaloacetate (R00351, EC 2.3.3.1). Catalysed by citrate synthase: gltA (RTCIAT899_CH08560), RTCIAT899_CH09250, RTCIAT899_CH09255, pcsA (RTCIAT899_PB02150).
  Isocitrate <=> Oxalosuccinate. Isocitrate + NADP+ <=> Oxalosuccinate + NADPH + H+ (R01899, EC 1.1.1.42). Catalysed by isocitrate dehydrogenase: RTCIAT899_CH09915.
  Oxalosuccinate <=> 2-Oxoglutarate. Oxalosuccinate <=> 2-Oxoglutarate + CO2 (R00268, EC 1.1.1.42). Catalysed by isocitrate dehydrogenase: RTCIAT899_CH09915.
